Citrate cycle (TCA cycle) in Secundilactobacillus malefermentans DSM 5705 = KCTC 3548
Subsystem of Lactobacillus malefermentans DSM 5705 = KCTC 3548 (Tjmoutinho/Lactobacillus), a genome-scale metabolic model of Secundilactobacillus malefermentans DSM 5705 = KCTC 3548. It holds 3 reactions and 2 genes.
The model file names no subsystems; reactions are grouped by the subsystem or pathway that their identifiers have in BiGG, VMH, KEGG or MetaCyc, so a group may be only a fragment of its pathway.

1. (S)-malate hydro-lyase (fumarate-forming) (rxn00799_c), EC 4.2.1.2
   L-Malate ⇌ H2O + Fumarate  (cytosol)
   Genes: 1122149_._3_._peg_._850

2. 3-Carboxy-1-hydroxypropyl-ThPP:lipoamde (rxn02376_c), EC 1.2.4.2
   Lipoamide + 3-Carboxy-1-hydroxypropyl-ThPP ⇌ TPP + S-Succinyldihydrolipoamide  (cytosol)
   Genes: 1122149_._3_._peg_._474

3. 2-Oxoglutarate:Thiamin diphosphate 2-oxidoreductase(decarboxylating (rxn00441_c), EC 1.2.4.2
   2-Oxoglutarate + TPP + H+ → CO2 + 3-Carboxy-1-hydroxypropyl-ThPP  (cytosol)
   Genes: 1122149_._3_._peg_._474